One subsystem of Path2Models BMID000000141902, a genome-scale metabolic model of Methanococcus aeolicus (strain Nankai-3 / ATCC BAA-1280): 4 reactions and 3 genes.
The model assigns no subsystems; reactions are grouped by the KEGG pathway of their KEGG reaction, so a group may be only a fragment of its pathway. Arrows are two-way because the pipeline did not curate directions.

1. S-adenosylmethioninamine:spermidine 3-aminopropyltransferase, EC 2.5.1.16, 2.5.1.22
   H(+) + 5'-S-methyl-5'-thioadenosine + spermine(4+) <-> spermidine(3+) + S-adenosylmethioninaminium  (intracellular)
   Genes: speE

2. S-adenosylmethioninamine:putrescine 3-aminopropyltransferase, EC 2.5.1.16
   H(+) + spermidine(3+) + 5'-S-methyl-5'-thioadenosine <-> putrescine + S-adenosylmethioninaminium  (intracellular)
   Genes: speE or MetaCyc_GHVZ_605_MONOMER

3. S-adenosylmethioninamine:cadaverine 3-aminopropyltransferase, EC 2.5.1.16
   H(+) + 5'-S-methyl-5'-thioadenosine + aminopropylcadaverine <-> S-adenosylmethioninaminium + cadaverine  (intracellular)
   Genes: speE

4. 5-oxo-L-proline amidohydrolase (ATP-hydrolysing), EC 3.5.2.9
   2 H2O + ATP + 5-oxo-L-prolinate <-> H(+) + ADP + L-glutamate + phosphate  (intracellular)
   Genes: MetaCyc_GHVZ_626_MONOMER

Genes: speE, MetaCyc_GHVZ_605_MONOMER, MetaCyc_GHVZ_626_MONOMER

Subsystem: Glutathione metabolism